Pyruvate metabolism in an organism or community that the file does not name
Subsystem of S44_minglc_871_04-11-2021 (andreas-wagner-uzh/community-assembly-2022), a genome-scale metabolic model of an organism or community that the file does not name. It holds 6 reactions.
The model file names no subsystems; reactions are grouped by the subsystem or pathway that their identifiers have in BiGG, VMH, KEGG or MetaCyc, so a group may be only a fragment of its pathway.

1. Acetyl phosphate phosphohydrolase
   H2O + actp → Phosphate + Acetate  (cytosol)

2. Acetyl-CoA:propanoate CoA-transferase
   Acetyl-CoA + ppa ⇌ Acetate + Propionyl-CoA  (cytosol)

3. (S)-Malate:(acceptor) oxidoreductase
   FAD + L-Malate ⇌ Oxaloacetate + fadh2  (cytosol)

4. Glyoxylate:oxygen oxidoreductase
   O2 + CoA + Pyruvate ⇌ CO2 + Acetyl-CoA + H2O2  (cytosol)

5. Acetyl adenylate:CoA ligase (AMP-forming)
   CoA + Acetyl adenylate ⇌ AMP + Acetyl-CoA  (cytosol)

6. 2-Hydroxyethylenedicarboxylate hydro-lyase
   enol-Oxaloacetate ⇌ H2O + 2-Butynedioic acid  (cytosol)